One subsystem of Enterobacter-Hormaechei (paromita98/RECONSTRUCTION-OF-GENOME-SCALE-METABOLIC-MODEL), a genome-scale metabolic model of Enterobacter hormaechei: 39 reactions and 5 genes.

1. UDP-N-acetyl-D-glucosamine 4-epimerase, EC 5.1.3.2
   UDP-N-acetylglucosamine ⇌ UDP-N-acetyl-D-galactosamine  (cytosol)
   Genes: NZ_CP035385_1_1355897_1354884

2. Galactosylglycerol galactohydrolase, EC 3.2.1.22
   H2O + Galactosylglycerol → Glycerol + Galactose  (cytosol)

3. ATP:D-galactose 1-phosphotransferase, EC 2.7.1.6
   ATP + Galactose → H+ + ADP + D-Galactose 1-phosphate  (cytosol)
   Genes: NZ_CP035385_1_1353822_1352677

4. UTP:alpha-D-galactose-1-phosphate uridylyltransferase, EC 2.7.7.64, 2.7.7.10
   UTP + D-Galactose 1-phosphate ⇌ PPi + UDP-galactose  (cytosol)
   Genes: NZ_CP035385_1_1354871_1353837

5. UDPglucose 4-epimerase, EC 5.1.3.2
   UDP-glucose ⇌ UDP-galactose  (cytosol)
   Genes: NZ_CP035385_1_1355897_1354884

6. UDPglucose:alpha-D-galactose-1-phosphate uridylyltransferase, EC 2.7.7.12
   UDP-glucose + D-Galactose 1-phosphate ⇌ Glucose-1-phosphate + UDP-galactose  (cytosol)
   Genes: NZ_CP035385_1_1354871_1353837

7. UTP:alpha-D-glucose-1-phosphate uridylyltransferase, EC 2.7.7.64, 2.7.7.9
   UTP + Glucose-1-phosphate ⇌ PPi + UDP-glucose  (cytosol)
   Genes: NZ_CP035385_1_2655725_2654880 or NZ_CP035385_1_3086434_3085547

8. 3-O-alpha-D-Galactosyl-1D-myo-inositol galactohydrolase, EC 3.2.1.22
   H2O + Galactinol → Galactose + L-Inositol  (cytosol)

9. Epimelibiose galactohydrolase, EC 3.2.1.22
   H2O + Epimelibiose → Galactose + D-Mannose  (cytosol)

10. Melibiitol galactohydrolase, EC 3.2.1.22
   H2O + Melibiitol → Sorbitol + Galactose  (cytosol)

11. dTDPglucose 4-epimerase, EC 5.1.3.2
   dTDPglucose ⇌ dTDP-galactose  (cytosol)
   Genes: NZ_CP035385_1_1355897_1354884

12. a-galactosidase (stachyose), EC 3.2.1.22
   H2O + Stachyose → Galactose + Melitose  (cytosol)

13. Raffinose galactohydrolase, EC 3.2.1.22
   H2O + Melitose → Sucrose + Galactose  (cytosol)

14. Raffinose galactohydrolase, EC 3.2.1.22
   H2O + Melitose → Sucrose + beta D-Galactose  (cytosol)

15. ATP:D-galactose 1-phosphotransferase, EC 2.7.1.6
   ATP + beta D-Galactose → H+ + ADP + D-Galactose 1-phosphate  (cytosol)
   Genes: NZ_CP035385_1_1353822_1352677

16. Raffinose galactohydrolase, EC 3.2.1.22
   H2O + Melitose → Sucrose + alpha-D-Galactose  (cytosol)

17. ATP:D-galactose 1-phosphotransferase, EC 2.7.1.6
   ATP + alpha-D-Galactose → H+ + ADP + D-Galactose 1-phosphate  (cytosol)
   Genes: NZ_CP035385_1_1353822_1352677

18. alpha-galactosidase, putative / melibiase, putative / alpha-D-galactoside galactohydrolase, putative, EC 3.2.1.22
   H2O + Digalactosylceramide ⇌ Cerebroside + Galactose  (cytosol)

19. alpha-galactosidase, putative / melibiase, putative / alpha-D-galactoside galactohydrolase, putative, EC 3.2.1.22
   H2O + DGDG ⇌ Galactose + MGDG  (cytosol)

20. rxn03838, EC 3.2.1.22
   H2O + Manninotriose → Galactose + Melibiose  (cytosol)

21. melibiose galactohydrolase, EC 3.2.1.22
   H2O + Melibiose → D-Glucose + Galactose  (cytosol)

22. alpha-D-galactosidase, EC 3.2.1.22
   H2O + Melibiose → beta-D-Glucose + alpha-D-Galactose  (cytosol)

23. melibiose galactohydrolase, EC 3.2.1.22
   H2O + Melibiose → ALPHA-D-GLUCOSE + alpha-D-Galactose  (cytosol)

24. Digalactosylceramide galactohydrolase, EC 3.2.1.22
   H2O + Digalactosylceramide → Galactose + Cerebroside  (cytosol)

25. Digalactosyl-diacylglycerol galactohydrolase, EC 3.2.1.22
   H2O + DGDG → Galactose + MGDG  (cytosol)

26. Galactosylglycerol galactohydrolase, EC 3.2.1.22
   H2O + Galactosylglycerol → Glycerol + beta D-Galactose  (cytosol)

27. Galactosylglycerol galactohydrolase, EC 3.2.1.22
   H2O + Galactosylglycerol → Glycerol + alpha-D-Galactose  (cytosol)

28. 1-alpha-D-Galactosyl-myo-inositol galactohydrolase, EC 3.2.1.22
   H2O + Galactinol → L-Inositol + beta D-Galactose  (cytosol)

29. 1-alpha-D-Galactosyl-myo-inositol galactohydrolase, EC 3.2.1.22
   H2O + Galactinol → L-Inositol + alpha-D-Galactose  (cytosol)

30. Epimelibiose galactohydrolase, EC 3.2.1.22
   H2O + Epimelibiose → alpha-D-Galactose + ALPHA-D-MANNOSE  (cytosol)

31. Melibiitol galactohydrolase, EC 3.2.1.22
   H2O + Melibiitol → Sorbitol + beta D-Galactose  (cytosol)

32. Melibiitol galactohydrolase, EC 3.2.1.22
   H2O + Melibiitol → Sorbitol + alpha-D-Galactose  (cytosol)

33. R03634, EC 3.2.1.22
   H2O + Stachyose → Melitose + beta D-Galactose  (cytosol)

34. R03634, EC 3.2.1.22
   H2O + Stachyose → Melitose + alpha-D-Galactose  (cytosol)

35. Digalactosylceramide galactohydrolase, EC 3.2.1.22
   H2O + Digalactosylceramide → Cerebroside + beta D-Galactose  (cytosol)

36. Digalactosylceramide galactohydrolase, EC 3.2.1.22
   H2O + Digalactosylceramide → Cerebroside + alpha-D-Galactose  (cytosol)

37. Digalactosyl-diacylglycerol galactohydrolase, EC 3.2.1.22
   H2O + 2,3-Di-O-acyl-1-O-(6-O-alpha-D-galactosyl-beta-D-galactosyl)-D- glycerol → beta D-Galactose + MGDG  (cytosol)

38. Digalactosyl-diacylglycerol galactohydrolase, EC 3.2.1.22
   H2O + 2,3-Di-O-acyl-1-O-(6-O-alpha-D-galactosyl-beta-D-galactosyl)-D- glycerol → MGDG + alpha-D-Galactose  (cytosol)

39. R05549, EC 3.2.1.22
   H2O + Manninotriose → Melibiose + alpha-D-Galactose  (cytosol)

Subsystem: stachyose degradation